nanno_CCMP537_ori (svooss/iSO1949_N_oceanica-GEM): Transport, Golgi
Organism: an organism or community that the file does not name
7 reactions and 1 gene.

1. protein-linked hydroxyproline transport (Golgi) (4HPROtg)
   trans-4-Hydroxy-L-proline (protein-linked) [cytoplasm] <=> trans-4-Hydroxy-L-proline (protein-linked) [Golgi]

2. S-Adenosylhomocysteine transport, Golgi (AHCYStg)
   S-Adenosyl-L-homocysteine [cytoplasm] <=> S-Adenosyl-L-homocysteine [Golgi]

3. S-Adenosyl-L-methionine transport (Golgi) (AMETtg)
   S-Adenosyl-L-methionine [cytoplasm] <=> S-Adenosyl-L-methionine [Golgi]

4. proton transport, Golgi (Htg)
   H+ [Golgi] <=> H+ [cytoplasm]

5. UDP-arabinose transport (Golgi) (UDPARAtg)
   UDP-L-arabinose [cytoplasm] <=> UDP-L-arabinose [Golgi]

6. UDP-galactose transporter, Golgi (UDPGALtg)
   UDP-galactose [cytoplasm] <=> UDP-galactose [Golgi]
   Genes: evm.model.NODE_11837_length_92417_cov_28.714565.23

7. udp intracellular transport, golgi (UDPtg)
   H+ [cytoplasm] + UDP [cytoplasm] <=> UDP [Golgi]